Nucleotide interconversion in Bacteroides uniformis CL03T12C37
Subsystem of AGORA2 Bacteroides uniformis CL03T12C37, a genome-scale metabolic model of Bacteroides uniformis CL03T12C37, version 2.01. It holds 57 reactions and 46 genes.

1. 2,3-Cyclic UMP 3-nucleotidohydrolase (23PDE2), EC 3.1.4.16
   2,3-cyclic UMP(1-) + H2O -> 3-UMP(2-) + H+  (cytosol)
   Genes: HMPREF1073_RS10515 or WP_005836097.1
   MetaNetX MNXR34

2. 2,3-Cyclic CMP 3-nucleotidohydrolase (23PDE4), EC 3.1.4.16
   2,3-Cyclic CMP + H2O -> 3-cmp + H+  (cytosol)
   Genes: HMPREF1073_RS10515 or WP_005836097.1
   MetaNetX MNXR35

3. 2,3-Cyclic AMP 3-nucleotidohydrolase (23PDE7), EC 3.1.4.16
   2,3-Cyclic AMP + H2O -> 3-AMP(2-) + H+  (cytosol)
   Genes: HMPREF1073_RS10515 or WP_005836097.1
   MetaNetX MNXR36

4. 2,3-Cyclic GMP 3-nucleotidohydrolase (23PDE9), EC 3.1.4.16
   2,3-Cyclic GMP + H2O -> 3-GMP + H+  (cytosol)
   Genes: WP_005836097.1 or HMPREF1073_RS10515
   MetaNetX MNXR37

5. Adenylate Kinase (ADK1), EC 2.7.4.3
   AMP + ATP <-> 2 ADP  (cytosol)
   Genes: 997890.3.4054_17.peg
   Rhea 12976; KEGG R00127; MetaNetX MNXR95450

6. adenylate kinase (dTTP) (ADK10)
   AMP + dTTP <-> ADP + dTDP  (cytosol)
   Genes: 997890.3.4054_17.peg

7. Adentylate Kinase (GTP) (ADK3), EC 2.7.4.10, 2.7.4.4
   AMP + GTP <-> ADP + GDP  (cytosol)
   Genes: 997890.3.4054_17.peg
   MetaNetX MNXR95452

8. ADPribose Diphosphatase (ADPRDP), EC 3.6.1.13
   ADPribose + H2O -> AMP + 2 H+ + alpha-D-Ribose 5-phosphate  (cytosol)
   Genes: HMPREF1073_RS01225
   MetaNetX MNXR95480

9. Adenylosuccinate Synthase (ADSS), EC 6.3.4.4
   L-aspartate + GTP + IMP -> N6-(1,2-Dicarboxyethyl)-AMP + GDP + 2 H+ + phosphate  (cytosol)
   Genes: 997890.3.2601.peg
   Rhea 15756; KEGG R01135; MetaNetX MNXR95495

10. AMP nucleosidase (AMPN), EC 3.2.2.4
   AMP + H2O -> Adenine + alpha-D-Ribose 5-phosphate  (cytosol)
   Genes: HMPREF1073_RS05975 or WP_005837181.1
   MetaNetX MNXR68363

11. Purine-Nucleoside Phosphorylase (Adenosine) (PUNP1), EC 2.4.2.1
   Adenosine + phosphate <-> Adenine + alpha-D-Ribose 1-phosphate  (cytosol)
   Genes: (HMPREF1073_RS11440 or HMPREF1073_RS20090) or QWU49_RS09735
   Rhea 27645; KEGG R01561; MetaNetX MNXR103343

12. Purine-Nucleoside Phosphorylase (Xanthosine) (PUNP7), EC 2.4.2.-, 2.4.2.1
   phosphate + xanthosine <-> alpha-D-Ribose 1-phosphate + Xanthine  (cytosol)
   Genes: (HMPREF1073_RS20090 or HMPREF1073_RS11440) or QWU49_RS09735
   Rhea 27641; KEGG R02297; MetaNetX MNXR103349

13. 3, 5-Bisphosphate Nucleotidase (BPNT), EC 3.1.3.7, 3.1.3.97
   H2O + adenosine 3,5-bismonophosphate(4-) -> AMP + phosphate  (cytosol)
   Genes: HMPREF1073_RS10730
   Rhea 10043; KEGG R00188; MetaNetX MNXR96321

14. CTP Synthase (NH3) (CTPS1), EC 6.3.4.2
   ATP + Ammonium + UTP -> ADP + CTP + 2 H+ + phosphate  (cytosol)
   Genes: HMPREF1073_RS07000 or (HMPREF1073_RS13105 or QWU49_RS02280)
   Rhea 16600; KEGG R00571; MetaNetX MNXR96944

15. adenylate kinase (CTP) (ADK5)
   AMP + CTP <-> ADP + CDP  (cytosol)
   Genes: 997890.3.4054_17.peg

16. Cytidylate Kinase (CMP) (CYTK1), EC 2.7.4.14, 2.7.4.25
   ATP + CMP <-> ADP + CDP  (cytosol)
   Genes: QWU49_RS19000 or HMPREF1073_RS01330 or WP_034522765.1 or HMPREF1073_RS01200
   Rhea 11603; KEGG R00512; MetaNetX MNXR97047

17. ribonucleoside-triphosphate reductase (CTP) (RNTR3), EC 1.17.4.2
   CTP + Reduced thioredoxin -> dCTP + H2O + Oxidized thioredoxin  (cytosol)
   Genes: HMPREF1073_RS05150 or QWU49_RS16130
   KEGG R02022; MetaNetX MNXR104076

18. adenylate kinase (dCTP) (ADK8)
   AMP + dCTP <-> ADP + dCDP  (cytosol)
   Genes: 997890.3.4054_17.peg

19. Cytidylate Kinase (dCMP) (CYTK2), EC 2.7.4.13, 2.7.4.14, 2.7.4.25
   ATP + dCMP <-> ADP + dCDP  (cytosol)
   Genes: HMPREF1073_RS01200 or WP_034522765.1 or QWU49_RS19000 or HMPREF1073_RS01330
   Rhea 25097; KEGG R01665; MetaNetX MNXR97053

20. ATPcytidine 5-Phosphotransferase (CYTDK1), EC 2.7.1.213, 2.7.1.48
   ATP + Cytidine -> ADP + CMP + H+  (cytosol)
   Genes: HMPREF1073_RS02395 or HMPREF1073_RS14200 or udk
   Rhea 24677; KEGG R00513; MetaNetX MNXR97041

21. cytidine kinase (GTP) (CYTDK2), EC 2.7.1.213, 2.7.1.48
   Cytidine + GTP -> CMP + GDP + H+  (cytosol)
   Genes: HMPREF1073_RS02395 or HMPREF1073_RS14200 or udk
   Rhea 28165; KEGG R00517; MetaNetX MNXR97042

22. ITPcytidine 5-phosphotransferase (CYTDK3), EC 2.7.4.14
   Cytidine + ITP(3-) -> CMP + H+ + IDP(3-)  (cytosol)
   Genes: WP_034522765.1 or HMPREF1073_RS01200 or QWU49_RS19000 or HMPREF1073_RS01330
   MetaNetX MNXR73711

23. UTPcytidine 5-phosphotransferase (CYTDK4), EC 2.7.1.48
   Cytidine + UTP -> CMP + H+ + UDP  (cytosol)
   Genes: udk or HMPREF1073_RS14200 or HMPREF1073_RS02395
   MetaNetX MNXR73672

24. Deoxyguanylate Kinase (dGMP:ATP) (DGK1), EC 2.7.4.12, 2.7.4.13, 2.7.4.8
   ATP + dGMP <-> ADP + dGDP  (cytosol)
   Genes: (HMPREF1073_RS01670 or gmk) or thiL or (HMPREF1073_RS01670 or gmk)
   Rhea 12700; KEGG R02090; MetaNetX MNXR97320

25. adenylate kinase (dGTP) (ADK9)
   AMP + dGTP <-> ADP + dGDP  (cytosol)
   Genes: 997890.3.4054_17.peg

26. Deoxyuridine Kinase (ATP:Deoxyuridine) (DURIK1), EC 2.7.1.145, 2.7.1.21
   ATP + Deoxyuridine -> ADP + dUMP + H+  (cytosol)
   Genes: (WP_005835020.1 or HMPREF1073_RS18350) or WP_005836053.1
   Rhea 28209; KEGG R02099; MetaNetX MNXR97817

27. Thymidylate Synthase (TMDS), EC 2.1.1.45
   dUMP + 5,10-Methylenetetrahydrofolate -> 7,8-Dihydrofolate + dTMP  (cytosol)
   Genes: 997890.3.283_20.peg
   KEGG R02101; MetaNetX MNXR104889

28. DTMP Kinase (DTMPK), EC 2.7.4.12, 2.7.4.13, 2.7.4.9
   ATP + dTMP -> ADP + dTDP  (cytosol)
   Genes: thiL
   Rhea 13520; KEGG R02094; MetaNetX MNXR97804

29. ATP:dUMP Phosphotransferase (URIDK3), EC 3.2.1.18
   ATP + dUMP <-> ADP + dUDP  (cytosol)
   Genes: HMPREF1073_RS01670 or gmk
   MetaNetX MNXR70065

30. adenylate kinase (dUTP) (ADK11)
   AMP + dUTP <-> ADP + dUDP  (cytosol)
   Genes: 997890.3.4054_17.peg

31. Deoxyuridine Phosphorylase (DURIPP), EC 2.4.2.1, 2.4.2.2, 2.4.2.3, 2.4.2.4
   Deoxyuridine + phosphate <-> 2-Deoxy-D-ribose 1-phosphate + uracil  (cytosol)
   Genes: (HMPREF1073_RS11440 or HMPREF1073_RS20090) or QWU49_RS09735
   Rhea 22827; KEGG R02484; MetaNetX MNXR97818

32. IMP Dehydrogenase (IMPD), EC 1.1.1.205
   H2O + IMP + NAD+ -> H+ + NADH + Xanthosine 5-phosphate  (cytosol)
   Genes: 997890.3.4106_19.peg or 997890.3.4107_19.peg
   Rhea 11711; KEGG R01130; MetaNetX MNXR100830

33. GMP Synthase (GMPS2), EC 6.3.5.2
   ATP + L-glutamine + H2O + Xanthosine 5-phosphate -> AMP + L-glutamate + GMP + 2 H+ + Diphosphate  (cytosol)
   Genes: 997890.3.13_17.peg
   Rhea 11683; KEGG R01231; MetaNetX MNXR100384

34. Guanylate Kinase (GMP:ATP) (GK1), EC 2.7.4.8
   ATP + GMP <-> ADP + GDP  (cytosol)
   Genes: (HMPREF1073_RS01670 or gmk) or (gmk or HMPREF1073_RS01670)
   Rhea 20783; KEGG R00332; MetaNetX MNXR100144

35. guanylate kinase (GMPdATP) (GK2), EC 2.7.4.8
   dATP + GMP <-> dADP + GDP  (cytosol)
   Genes: HMPREF1073_RS01670 or gmk
   MetaNetX MNXR69139

36. adenylate kinase (dATP) (ADK7)
   AMP + dATP <-> ADP + dADP  (cytosol)
   Genes: 997890.3.4054_17.peg

37. ATP:AMP Phosphotransferase Ec:2.7.4.11 (r0345)
   ATP + dAMP(2-) <-> ADP + dADP  (cytosol)
   Genes: HMPREF1073_RS19585 or QWU49_RS08790
   MetaNetX MNXR68634

38. 5-Nucleotidase (GMP) (NTD9), EC 3.1.3.5
   GMP + H2O -> Guanosine + phosphate  (cytosol)
   Genes: HMPREF1073_RS12990 or HMPREF1073_RS12995 or HMPREF1073_RS10515 or WP_005834787.1
   Rhea 27717; KEGG R01227; MetaNetX MNXR100381

39. Guanosine Aminohydrolase (r1384), EC 3.5.4.15
   Guanosine + H2O + H+ <-> Ammonium + xanthosine  (cytosol)
   Genes: HMPREF1073_RS03795
   KEGG R02145; MetaNetX MNXR105466

40. 5-Nucleotidase (XMP) (NTD10), EC 3.1.3.5
   H2O + Xanthosine 5-phosphate -> phosphate + xanthosine  (cytosol)
   Genes: HMPREF1073_RS10515 or HMPREF1073_RS12995 or HMPREF1073_RS12990 or WP_005834787.1
   Rhea 28533; KEGG R02719; MetaNetX MNXR102029

41. ATP:nucleoside-phosphate phosphotransferase (NPPH)
   ATP + Nucleoside phosphate <-> ADP + Nucleoside diphosphate  (cytosol)
   Genes: HMPREF1073_RS01670 or gmk

42. 5-Nucleotidase (dAMP) (NTD6), EC 3.1.3.5, 3.1.3.89
   dAMP(2-) + H2O -> 2-deoxyadenosine + phosphate  (cytosol)
   Genes: HMPREF1073_RS12990 or HMPREF1073_RS10515 or HMPREF1073_RS12995 or WP_005834787.1
   Rhea 29374; KEGG R02088; MetaNetX MNXR102036

43. 5-Nucleotidase (AMP) (NTD7), EC 3.1.3.5
   AMP + H2O -> Adenosine + phosphate  (cytosol)
   Genes: HMPREF1073_RS12995 or HMPREF1073_RS10515 or HMPREF1073_RS12990 or WP_005834787.1
   Rhea 29378; KEGG R00183; MetaNetX MNXR102037

44. Adenosine Kinase (ADNK1), EC 2.7.1.20, 2.7.1.74
   Adenosine + ATP -> ADP + AMP + H+  (cytosol)
   Genes: WP_005832701.1 or HMPREF1073_RS02570
   Rhea 20827; KEGG R00185; MetaNetX MNXR95456

45. 5-Nucleotidase (dGMP) (NTD8), EC 3.1.3.5, 3.1.3.89
   dGMP + H2O -> Deoxyguanosine + phosphate  (cytosol)
   Genes: HMPREF1073_RS10515 or HMPREF1073_RS12995 or HMPREF1073_RS12990 or WP_005834787.1
   Rhea 29382; KEGG R01968; MetaNetX MNXR102038

46. guanosine-3,5-bis(diphosphate) 3-diphosphatase (PPGPPDP), EC 3.1.7.2
   H2O + Guanosine 3,5-bis(diphosphate) -> GDP + Diphosphate  (cytosol)
   Genes: HMPREF1073_RS18845
   MetaNetX MNXR69771

47. ribonucleoside-triphosphate reductase (ATP) (RNTR1), EC 1.17.4.2
   ATP + Reduced thioredoxin -> dATP + H2O + Oxidized thioredoxin  (cytosol)
   Genes: HMPREF1073_RS05150 or QWU49_RS16130
   KEGG R02014; MetaNetX MNXR104070

48. ribonucleoside-triphosphate reductase (GTP) (RNTR2), EC 1.17.4.2
   GTP + Reduced thioredoxin -> dGTP + H2O + Oxidized thioredoxin  (cytosol)
   Genes: HMPREF1073_RS05150 or QWU49_RS16130
   KEGG R02020; MetaNetX MNXR104073

49. Nucleoside triphosphate tripolyhydrolase (NTPTP1), EC 3.1.5.1
   dGTP + H2O -> Deoxyguanosine + triphosphate(5-)  (cytosol)
   Genes: HMPREF1073_RS13925
   MetaNetX MNXR69563

50. adenylate kinase (Inorganic triphosphate) (ADK2), EC 2.7.4.3
   AMP + triphosphate(5-) <-> ADP + Diphosphate  (cytosol)
   Genes: QWU49_RS08790 or HMPREF1073_RS19585
   MetaNetX MNXR480

51. ribonucleoside-triphosphate reductase (UTP) (RNTR4), EC 1.17.4.2
   Reduced thioredoxin + UTP -> dUTP + H2O + Oxidized thioredoxin  (cytosol)
   Genes: HMPREF1073_RS05150 or QWU49_RS16130
   KEGG R02023; MetaNetX MNXR104079

52. Sulfate Adenylyltransferase (SADT), EC 2.7.7.4
   ATP + H+ + sulfate -> 5-adenylyl sulfate(2-) + Diphosphate  (cytosol)
   Genes: 997890.3.2214_9.peg or 997890.3.2215_10.peg
   KEGG R00529; MetaNetX MNXR104240

53. Adenylyl-Sulfate Kinase (ADSK), EC 2.7.1.25
   5-adenylyl sulfate(2-) + ATP -> ADP + H+ + Phosphoadenosine phosphosulfate  (cytosol)
   Genes: 997890.3.2216.peg
   Rhea 24155; KEGG R00509; MetaNetX MNXR95159

54. Thymidine Kinase (ATP:Thymidine) (TMDK1), EC 2.7.1.145, 2.7.1.21
   ATP + Thymidine -> ADP + dTMP + H+  (cytosol)
   Genes: (WP_005835020.1 or HMPREF1073_RS18350) or WP_005836053.1
   KEGG R01567; MetaNetX MNXR104885

55. UMP Kinase (UMPK), EC 2.7.4.14, 2.7.4.22, 2.7.4.4
   ATP + UMP <-> ADP + UDP  (cytosol)
   Genes: (HMPREF1073_RS19585 or QWU49_RS08790) or (HMPREF1073_RS01670 or gmk)
   KEGG R00158; MetaNetX MNXR105118

56. Uridine triphosphate:AMP phosphotransferase (UTPATPT), EC 2.7.4.10
   AMP + UTP <-> ADP + UDP  (cytosol)
   Genes: 997890.3.4054_17.peg
   MetaNetX MNXR73615

57. Hypoxanthine:Oxygen Oxidoreductase (r0395), EC 1.17.3.2
   H2O + Hypoxanthine + O2 -> Hydrogen peroxide + Xanthine  (cytosol)
   Genes: QWU49_RS16130